KBase model GCF_000739475.1: Fatty acid biosynthesis
Organism: Borreliella valaisiana Tom4006
5 reactions and 2 genes.
The model file names no subsystems; reactions are grouped by the subsystem or pathway that their identifiers have in BiGG, VMH, KEGG or MetaCyc, so a group may be only a fragment of its pathway.

1. fatty-acid--CoA ligase (hexadecenoate), peroxisomal
   ATP + CoA + hexadecenoate → PPi + AMP + Hexadecenoyl-CoA  (cytosol)
   Genes: P613_RS02945 and P613_RS00665

2. Palmitate:CoA ligase (AMP-forming), EC 6.2.1.3
   ATP + CoA + Palmitate → PPi + AMP + H+ + Palmitoyl-CoA  (cytosol)
   Genes: P613_RS02945 and P613_RS00665

3. FabH, EC 2.3.1.180
   CoA + CO2 + Acetoacetyl-ACP → Acetyl-CoA + Malonyl-acyl-carrierprotein-  (cytosol)

4. fatty-acyl-ACP synthase (n-C16:1ACP), mitochondrial
   3 H2O + 3 NADP + CO2 + ACP + Hexadecenoyl-ACP → 3 NADPH + O2 + 2 H+ + Myristoyl-ACP + Malonyl-acyl-carrierprotein-  (cytosol)

5. fatty-acyl-ACP synthase (n-C14:0ACP), mitochondrial
   H2O + 2 NADP + CO2 + Myristoyl-ACP + ACP → 2 NADPH + 2 H+ + Dodecanoyl-ACP + Malonyl-acyl-carrierprotein-  (cytosol)